One subsystem of ecModel_batch (Yeast-Species-GEMs, ec_yHMPu5000034710_Kluyveromyces_dobzhanskii_GEM), a genome-scale metabolic model of an organism that the file does not name: 137 reactions and 22 genes.

1. acetyl-CoA C-acyltransferase (palmitoyl-CoA), EC 2.3.1.16
   3-oxooctadecanoyl-CoA + CoA → acetyl-CoA + palmitoyl-CoA  (peroxisome)
   Genes: POT1 [A0A0A8LCC7_9SACH]

2. acyl-CoA oxidase (hexadecanoyl-CoA), EC 1.3.3.6
   oxygen + palmitoyl-CoA → hexadec-2-enoyl-CoA + hydrogen peroxide  (peroxisome)
   Genes: POX1 [A0A0A8LCG2_9SACH]

3. fatty-acid--CoA ligase (hexadecanoate) (reversible), EC 6.2.1.3
   AMP + diphosphate + palmitoyl-CoA → ATP + CoA + palmitate  (peroxisome)
   Genes: FAA2 [A0A0A8L326_9SACH]

4. fatty-acid--CoA ligase (hexadecanoate), EC 6.2.1.3
   ATP + CoA + palmitate → AMP + diphosphate + palmitoyl-CoA  (peroxisome)
   Genes: FAA2 [A0A0A8L326_9SACH]

5. acetyl-CoA C-acyltransferase (tetracosanoyl-CoA), EC 2.3.1.16
   3-oxohexacosanoyl-CoA + CoA → acetyl-CoA + tetracosanoyl-CoA  (peroxisome)
   Genes: POT1 [A0A0A8LCC7_9SACH]

6. acyl-CoA oxidase (tetracosanoyl-CoA), EC 1.3.3.6
   oxygen + tetracosanoyl-CoA → hydrogen peroxide + trans-tetracos-2-enoyl-CoA  (peroxisome)
   Genes: POX1 [A0A0A8LCG2_9SACH]

7. acetyl-CoA C-acyltransferase (myristoyl-CoA), EC 2.3.1.16
   3-oxopalmitoyl-CoA + CoA → acetyl-CoA + myristoyl-CoA  (peroxisome)
   Genes: POT1 [A0A0A8LCC7_9SACH]

8. acyl-CoA oxidase (tetradecanoyl-CoA), EC 1.3.3.6
   myristoyl-CoA + oxygen → hydrogen peroxide + trans-tetradec-2-enoyl-CoA  (peroxisome)
   Genes: POX1 [A0A0A8LCG2_9SACH]

9. fatty-acid--CoA ligase (tetradecanoate) (reversible), EC 6.2.1.3
   AMP + diphosphate + myristoyl-CoA → ATP + CoA + myristate  (peroxisome)
   Genes: FAA2 [A0A0A8L326_9SACH]

10. fatty-acid--CoA ligase (tetradecanoate), EC 6.2.1.3
   ATP + CoA + myristate → AMP + diphosphate + myristoyl-CoA  (peroxisome)
   Genes: FAA2 [A0A0A8L326_9SACH]

11. acetyl-CoA C-acyltransferase (lauroyl-CoA), EC 2.3.1.16
   3-oxotetradecanoyl-CoA + CoA → acetyl-CoA + lauroyl-CoA  (peroxisome)
   Genes: POT1 [A0A0A8LCC7_9SACH]

12. acyl-CoA oxidase (dodecanoyl-CoA), EC 1.3.3.6
   lauroyl-CoA + oxygen → hydrogen peroxide + trans-dodec-2-enoyl-CoA  (peroxisome)
   Genes: POX1 [A0A0A8LCG2_9SACH]

13. fatty-acid--CoA ligase (dodecanoate) (reversible), EC 6.2.1.3
   AMP + diphosphate + lauroyl-CoA → ATP + CoA + laurate  (peroxisome)
   Genes: FAA2 [A0A0A8L326_9SACH]

14. fatty-acid--CoA ligase (dodecanoate), EC 6.2.1.3
   ATP + CoA + laurate → AMP + diphosphate + lauroyl-CoA  (peroxisome)
   Genes: FAA2 [A0A0A8L326_9SACH]

15. acetyl-CoA C-acyltransferase (octanoyl-CoA), EC 2.3.1.16
   3-oxodecanoyl-CoA + CoA → acetyl-CoA + octanoyl-CoA  (peroxisome)
   Genes: POT1 [A0A0A8LCC7_9SACH]

16. acyl-CoA oxidase (octanoyl-CoA), EC 1.3.3.6
   octanoyl-CoA + oxygen → hydrogen peroxide + trans-oct-2-enoyl-CoA  (peroxisome)
   Genes: POX1 [A0A0A8LCG2_9SACH]

17. fatty-acid--CoA ligase (octanoate) (reversible), EC 6.2.1.3
   AMP + diphosphate + octanoyl-CoA → ATP + CoA + octanoate  (peroxisome)
   Genes: FAA2 [A0A0A8L326_9SACH]

18. fatty-acid--CoA ligase (octanoate), EC 6.2.1.3
   ATP + CoA + octanoate → AMP + diphosphate + octanoyl-CoA  (peroxisome)
   Genes: FAA2 [A0A0A8L326_9SACH]

19. acetyl-CoA C-acyltransferase (decanoyl-CoA), EC 2.3.1.16
   3-oxolauroyl-CoA + CoA → acetyl-CoA + decanoyl-CoA  (peroxisome)
   Genes: POT1 [A0A0A8LCC7_9SACH]

20. acyl-CoA oxidase (decanoyl-CoA), EC 1.3.3.6
   decanoyl-CoA + oxygen → hydrogen peroxide + trans-dec-2-enoyl-CoA  (peroxisome)
   Genes: POX1 [A0A0A8LCG2_9SACH]

21. fatty-acid--CoA ligase (decanoate) (reversible), EC 6.2.1.3
   AMP + decanoyl-CoA + diphosphate → ATP + CoA + decanoate  (peroxisome)
   Genes: FAA2 [A0A0A8L326_9SACH]

22. fatty-acid--CoA ligase (decanoate), EC 6.2.1.3
   ATP + CoA + decanoate → AMP + decanoyl-CoA + diphosphate  (peroxisome)
   Genes: FAA2 [A0A0A8L326_9SACH]

23. acyl-CoA oxidase (hexacosanoyl-CoA), EC 1.3.3.6
   hexacosanoyl-CoA + oxygen → hydrogen peroxide + trans-hexacos-2-enoyl-CoA  (peroxisome)
   Genes: POX1 [A0A0A8LCG2_9SACH]

24. enoyl-ACP reductase (butanoyl-ACP), EC 1.3.1.104
   H+ + NADPH + trans-but-2-enoyl-ACP → NADP(+) + butanoyl-ACP  (mitochondrion)
   Genes: ETR1 [A0A0A8LDN4_9SACH]

25. B-ketoacyl-ACP synthase (3-oxo-hexanoyl-ACP), EC 2.3.1.41
   carboxyacetyl-ACP + H+ + butanoyl-ACP → CO2 + ACP1 + 3-oxo-hexanoyl-ACP  (mitochondrion)
   Genes: CEM1 [A0A0A8L202_9SACH] and ACP1 [A0A0A8L5I2_9SACH]

26. malonyl-CoA-ACP transacylase, EC 2.3.1.39
   malonyl-CoA + ACP1 → carboxyacetyl-ACP + CoA  (mitochondrion)
   Genes: ACP1 [A0A0A8L5I2_9SACH] and MCT1 [A0A0A8L5T1_9SACH]

27. B-ketoacyl-ACP synthase (acetoacetyl-ACP), EC 2.3.1.41
   acetyl-ACP + carboxyacetyl-ACP + H+ → CO2 + ACP1 + acetoacetyl-ACP  (mitochondrion)
   Genes: CEM1 [A0A0A8L202_9SACH] and ACP1 [A0A0A8L5I2_9SACH]

28. 3-oxoacyl-ACP reductase (3-hydroxybutanoyl-ACP), EC 1.1.1.100
   H+ + NADPH + acetoacetyl-ACP → NADP(+) + 3-hydroxybutanoyl-ACP  (mitochondrion)
   Genes: OAR1 [A0A0A8LAY0_9SACH]

29. B-ketoacyl-ACP synthase (3-oxo-octanoyl-ACP), EC 2.3.1.41
   carboxyacetyl-ACP + H+ + hexanoyl-ACP → CO2 + ACP1 + 3-oxo-octanoyl-ACP  (mitochondrion)
   Genes: CEM1 [A0A0A8L202_9SACH] and ACP1 [A0A0A8L5I2_9SACH]

30. 3-oxoacyl-ACP reductase (3-hydroxyoctanoyl-ACP), EC 1.1.1.100
   H+ + NADPH + 3-oxo-octanoyl-ACP → NADP(+) + 3-hydroxyoctanoyl-ACP  (mitochondrion)
   Genes: OAR1 [A0A0A8LAY0_9SACH]

31. malonyl-CoA-ACP transacylase (reversible), EC 2.3.1.39
   carboxyacetyl-ACP + CoA → malonyl-CoA + ACP1  (mitochondrion)
   Genes: ACP1 [A0A0A8L5I2_9SACH] and MCT1 [A0A0A8L5T1_9SACH]

32. 3-oxoacyl-ACP reductase (3-hydroxyhexanoyl-ACP), EC 1.1.1.100
   H+ + NADPH + 3-oxo-hexanoyl-ACP → NADP(+) + 3-hydroxyhexanoyl-ACP  (mitochondrion)
   Genes: OAR1 [A0A0A8LAY0_9SACH]

33. enoyl-ACP reductase (hexanoyl-ACP), EC 1.3.1.104
   H+ + NADPH + trans-hex-2-enoyl-ACP → NADP(+) + hexanoyl-ACP  (mitochondrion)
   Genes: ETR1 [A0A0A8LDN4_9SACH]

34. enoyl-ACP reductase (octanoyl-ACP), EC 1.3.1.104
   H+ + NADPH + trans-oct-2-enoyl-ACP → NADP(+) + octanoyl-ACP  (mitochondrion)
   Genes: ETR1 [A0A0A8LDN4_9SACH]

35. acetyl-CoA C-acyltransferase (acetyl-CoA), EC 2.3.1.16
   CoA + acetoacetyl-CoA → 2 acetyl-CoA  (peroxisome)
   Genes: POT1 [A0A0A8LCC7_9SACH]

36. acetyl-CoA C-acyltransferase (butanoyl-CoA), EC 2.3.1.16
   CoA + 3-oxohexanoyl-CoA → acetyl-CoA + butanoyl-CoA  (peroxisome)
   Genes: POT1 [A0A0A8LCC7_9SACH]

37. acyl-CoA oxidase (butanoyl-CoA), EC 1.3.3.6
   oxygen + butanoyl-CoA → hydrogen peroxide + but-2-enoyl-CoA  (peroxisome)
   Genes: POX1 [A0A0A8LCG2_9SACH]

38. acetyl-CoA C-acyltransferase (hexanoyl-CoA), EC 2.3.1.16
   CoA + 3-oxooctanoyl-CoA → acetyl-CoA + hexanoyl-CoA  (peroxisome)
   Genes: POT1 [A0A0A8LCC7_9SACH]

39. acyl-CoA oxidase (hexanoyl-CoA), EC 1.3.3.6
   oxygen + hexanoyl-CoA → hydrogen peroxide + trans-hex-2-enoyl-CoA  (peroxisome)
   Genes: POX1 [A0A0A8LCG2_9SACH]

40. acetyl-CoA C-acyltransferase (stearoyl-CoA), EC 2.3.1.16
   CoA + 3-oxoicosanoyl-CoA → acetyl-CoA + stearoyl-CoA  (peroxisome)
   Genes: POT1 [A0A0A8LCC7_9SACH]

41. acyl-CoA oxidase (octadecanoyl-CoA), EC 1.3.3.6
   oxygen + stearoyl-CoA → hydrogen peroxide + trans-octadec-2-enoyl-CoA  (peroxisome)
   Genes: POX1 [A0A0A8LCG2_9SACH]

42. fatty-acid--CoA ligase (octadecanoate), peroxisome (reversible), EC 6.2.1.3
   AMP + diphosphate + stearoyl-CoA → ATP + CoA + stearate  (peroxisome)
   Genes: FAA2 [A0A0A8L326_9SACH]

43. fatty-acid--CoA ligase (octadecanoate), peroxisome, EC 6.2.1.3
   ATP + CoA + stearate → AMP + diphosphate + stearoyl-CoA  (peroxisome)
   Genes: FAA2 [A0A0A8L326_9SACH]

44. acetyl-CoA C-acyltransferase (icosanoyl-CoA), EC 2.3.1.16
   CoA + 3-oxodocosanoyl-CoA → acetyl-CoA + icosanoyl-CoA  (peroxisome)
   Genes: POT1 [A0A0A8LCC7_9SACH]

45. acyl-CoA oxidase (icosanoyl-CoA), EC 1.3.3.6
   oxygen + icosanoyl-CoA → hydrogen peroxide + trans-icos-2-enoyl-CoA  (peroxisome)
   Genes: POX1 [A0A0A8LCG2_9SACH]

46. acetyl-CoA C-acyltransferase (docosanoyl-CoA), EC 2.3.1.16
   CoA + 3-oxotetracosanoyl-CoA → acetyl-CoA + docosanoyl-CoA  (peroxisome)
   Genes: POT1 [A0A0A8LCC7_9SACH]

47. acyl-CoA oxidase (docosanoyl-CoA), EC 1.3.3.6
   oxygen + docosanoyl-CoA → hydrogen peroxide + trans-docos-2-enoyl-CoA  (peroxisome)
   Genes: POX1 [A0A0A8LCG2_9SACH]

48. acetyl-CoA C-acyltransferase (cis-tetradec-7-enoyl-CoA), EC 2.3.1.16
   CoA + 3-oxo-cis-hexadec-9-enoyl-CoA → acetyl-CoA + cis-tetradec-7-enoyl-CoA  (peroxisome)
   Genes: POT1 [A0A0A8LCC7_9SACH]

49. acyl-CoA oxidase (cis-tetradec-7-enoyl-CoA), EC 1.3.3.6
   oxygen + cis-tetradec-7-enoyl-CoA → hydrogen peroxide + trans-2,cis-7-tetradecadienoyl-CoA  (peroxisome)
   Genes: POX1 [A0A0A8LCG2_9SACH]

50. acetyl-CoA C-acyltransferase (cis-dodec-5-enoyl-CoA), EC 2.3.1.16
   CoA + 3-oxo-cis-tetradec-7-enoyl-CoA → acetyl-CoA + cis-dodec-5-enoyl-CoA  (peroxisome)
   Genes: POT1 [A0A0A8LCC7_9SACH]

51. acyl-CoA oxidase (cis-dodec-5-enoyl-CoA), EC 1.3.3.6
   oxygen + cis-dodec-5-enoyl-CoA → hydrogen peroxide + trans-2,cis-5-dodecadienoyl-CoA  (peroxisome)
   Genes: POX1 [A0A0A8LCG2_9SACH]

52. acetyl-CoA C-acyltransferase (cis-dec-3-enoyl-CoA), EC 2.3.1.16
   CoA + 3-oxo-cis-dodec-5-enoyl-CoA → acetyl-CoA + cis-dec-3-enoyl-CoA  (peroxisome)
   Genes: POT1 [A0A0A8LCC7_9SACH]

53. acetyl-CoA C-acyltransferase (cis-hexadec-7-enoyl-CoA), EC 2.3.1.16
   CoA + 3-oxo-cis-octadec-9-enoyl-CoA → acetyl-CoA + cis-hexadec-7-enoyl-CoA  (peroxisome)
   Genes: POT1 [A0A0A8LCC7_9SACH]

54. acyl-CoA oxidase (cis-hexadec-7-enoyl-CoA), EC 1.3.3.6
   oxygen + cis-hexadec-7-enoyl-CoA → hydrogen peroxide + trans-2,cis-7-hexadecadienoyl-CoA  (peroxisome)
   Genes: POX1 [A0A0A8LCG2_9SACH]

55. acetyl-CoA C-acyltransferase (cis-tetradec-5-enoyl-CoA), EC 2.3.1.16
   CoA + 3-oxo-cis-hexadec-7-enoyl-CoA → acetyl-CoA + cis-tetradec-5-enoyl-CoA  (peroxisome)
   Genes: POT1 [A0A0A8LCC7_9SACH]

56. acyl-CoA oxidase (cis-tetradec-5-enoyl-CoA), EC 1.3.3.6
   oxygen + cis-tetradec-5-enoyl-CoA → hydrogen peroxide + trans-2,cis-5-tetradecadienoyl-CoA  (peroxisome)
   Genes: POX1 [A0A0A8LCG2_9SACH]

57. acetyl-CoA C-acyltransferase (cis-dodec-3-enoyl-CoA), EC 2.3.1.16
   CoA + 3-oxo-cis-tetradec-5-enoyl-CoA → acetyl-CoA + cis-dodec-3-enoyl-CoA  (peroxisome)
   Genes: POT1 [A0A0A8LCC7_9SACH]

58. acetyl-CoA C-acetyltransferase, EC 2.3.1.9
   2 acetyl-CoA → acetoacetyl-CoA + CoA  (cytoplasm)
   Genes: ERG10 [A0A0A8L6J9_9SACH]

59. acetyl-CoA C-acetyltransferase (reversible), EC 2.3.1.9
   acetoacetyl-CoA + CoA → 2 acetyl-CoA  (cytoplasm)
   Genes: ERG10 [A0A0A8L6J9_9SACH]

60. acetyl-CoA carboxylase, reaction, EC 6.3.4.14
   acetyl-CoA + ATP + bicarbonate → ADP + H+ + malonyl-CoA + phosphate  (cytoplasm)
   Genes: BPL1 [A0A0A8L907_9SACH] and ACC1 [A0A0A8LBQ3_9SACH]

61. fatty-acyl-CoA synthase (n-C16:0CoA) (No1)
   acetyl-CoA + 21 H+ + 7 malonyl-CoA + 14 NADPH + 2.3148e-06 prot_A0A0A8KZW7 + 2.3148e-06 prot_A0A0A8L582 → 7 CO2 + 7 CoA + 7 H2O + 14 NADP(+) + palmitoyl-CoA  (cytoplasm)
   Genes: FAS1 [A0A0A8KZW7_9SACH] and FAS2 [A0A0A8L582_9SACH]

62. fatty-acyl-CoA synthase (n-C18:0CoA) (No1)
   acetyl-CoA + 24 H+ + 8 malonyl-CoA + 16 NADPH + 2.3148e-06 prot_A0A0A8KZW7 + 2.3148e-06 prot_A0A0A8L582 → 8 CO2 + 8 CoA + 8 H2O + 16 NADP(+) + stearoyl-CoA  (cytoplasm)
   Genes: FAS1 [A0A0A8KZW7_9SACH] and FAS2 [A0A0A8L582_9SACH]

63. acetyl-CoA C-acetyltransferase, EC 2.3.1.9
   2 acetyl-CoA → acetoacetyl-CoA + CoA  (mitochondrion)
   Genes: ERG10 [A0A0A8L6J9_9SACH]

64. acetyl-CoA C-acetyltransferase (reversible), EC 2.3.1.9
   acetoacetyl-CoA + CoA → 2 acetyl-CoA  (mitochondrion)
   Genes: ERG10 [A0A0A8L6J9_9SACH]

65. acetyl-Coa carboxylase, EC 6.3.4.14, 6.4.1.2
   acetyl-CoA + ATP + bicarbonate → ADP + H+ + malonyl-CoA + phosphate  (mitochondrion)
   Genes: HFA1 [YMR207C]

66. trans-2-enoyl-CoA reductase (n-C14:0CoA), EC 1.3.1.93
   H+ + NADPH + trans-tetradec-2-enoyl-CoA → myristoyl-CoA + NADP(+)  (endoplasmic reticulum membrane)
   Genes: TSC13 [A0A0A8L1V5_9SACH]

67. fatty-acid--CoA ligase (tetradecanoate), ER membrane (reversible), EC 6.2.1.3
   myristoyl-CoA + AMP + diphosphate → CoA + ATP + myristate  (endoplasmic reticulum membrane)
   Genes: FAA4 [YMR246W] or FAA1 [A0A0A8LA33_9SACH]

68. fatty-acid--CoA ligase (tetradecanoate), ER membrane, EC 6.2.1.3
   CoA + ATP + myristate → myristoyl-CoA + AMP + diphosphate  (endoplasmic reticulum membrane)
   Genes: FAA4 [YMR246W] or FAA1 [A0A0A8LA33_9SACH]

69. trans-2-enoyl-CoA reductase (n-C16:0CoA), EC 1.3.1.93
   H+ + NADPH + trans-hexadec-2-enoyl-CoA → palmitoyl-CoA + NADP(+)  (endoplasmic reticulum membrane)
   Genes: TSC13 [A0A0A8L1V5_9SACH]

70. fatty-acid--CoA ligase (hexadecanoate), ER membrane (reversible), EC 6.2.1.3
   palmitoyl-CoA + AMP + diphosphate → CoA + ATP + palmitate  (endoplasmic reticulum membrane)
   Genes: FAA4 [YMR246W] or FAA1 [A0A0A8LA33_9SACH]

71. fatty-acid--CoA ligase (hexadecanoate), ER membrane, EC 6.2.1.3
   CoA + ATP + palmitate → palmitoyl-CoA + AMP + diphosphate  (endoplasmic reticulum membrane)
   Genes: FAA4 [YMR246W] or FAA1 [A0A0A8LA33_9SACH]

72. elongase II (3-oxooctadecanoyl-CoA) (No1)
   malonyl-CoA [endoplasmic reticulum membrane] + H+ [endoplasmic reticulum membrane] + palmitoyl-CoA [endoplasmic reticulum membrane] + 3.8052e-05 prot_A0A0A8L3X9 [cytoplasm] → CO2 [endoplasmic reticulum membrane] + CoA [endoplasmic reticulum membrane] + 3-oxooctadecanoyl-CoA [endoplasmic reticulum membrane]
   Genes: ELO2 [A0A0A8L3X9_9SACH]

73. palmitoyl-CoA desaturase (n-C16:0CoA -> n-C16:1CoA), ER membrane (No1)
   H+ [endoplasmic reticulum membrane] + palmitoyl-CoA [endoplasmic reticulum membrane] + oxygen [endoplasmic reticulum membrane] + NADH [endoplasmic reticulum membrane] + 0.00055556 prot_A0A0A8L8H5 [cytoplasm] → 2 H2O [endoplasmic reticulum membrane] + palmitoleoyl-CoA(4-) [endoplasmic reticulum membrane] + NAD [endoplasmic reticulum membrane]
   Genes: OLE1 [A0A0A8L8H5_9SACH]

74. fatty-acid--CoA ligase (hexadecenoate), ER membrane (reversible), EC 6.2.1.3
   palmitoleoyl-CoA(4-) + AMP + diphosphate → CoA + ATP + palmitoleate  (endoplasmic reticulum membrane)
   Genes: FAA4 [YMR246W] or FAA1 [A0A0A8LA33_9SACH]

75. fatty-acid--CoA ligase (hexadecenoate), ER membrane, EC 6.2.1.3
   CoA + ATP + palmitoleate → palmitoleoyl-CoA(4-) + AMP + diphosphate  (endoplasmic reticulum membrane)
   Genes: FAA4 [YMR246W] or FAA1 [A0A0A8LA33_9SACH]

76. trans-2-enoyl-CoA reductase (n-C18:0CoA), EC 1.3.1.93
   H+ + NADPH + trans-octadec-2-enoyl-CoA → stearoyl-CoA + NADP(+)  (endoplasmic reticulum membrane)
   Genes: TSC13 [A0A0A8L1V5_9SACH]

77. fatty-acid--CoA ligase (octadecanoate), ER membrane (reversible), EC 6.2.1.3
   stearoyl-CoA + AMP + diphosphate → CoA + ATP + stearate  (endoplasmic reticulum membrane)
   Genes: FAA4 [YMR246W] or FAA1 [A0A0A8LA33_9SACH]

78. fatty-acid--CoA ligase (octadecanoate), ER membrane, EC 6.2.1.3
   CoA + ATP + stearate → stearoyl-CoA + AMP + diphosphate  (endoplasmic reticulum membrane)
   Genes: FAA4 [YMR246W] or FAA1 [A0A0A8LA33_9SACH]

79. elongase II or III (3-oxoicosanoyl-CoA) (arm)
   malonyl-CoA + H+ + stearoyl-CoA → pmet_r_2157  (endoplasmic reticulum membrane)
   Genes: ELO2 [A0A0A8L3X9_9SACH] or ELO3 [A0A0A8L2H0_9SACH]

80. elongase II or III (3-oxoicosanoyl-CoA) (No1)
   3.8052e-05 prot_A0A0A8L3X9 [cytoplasm] + pmet_r_2157 [endoplasmic reticulum membrane] → CO2 [endoplasmic reticulum membrane] + CoA [endoplasmic reticulum membrane] + 3-oxoicosanoyl-CoA [endoplasmic reticulum membrane]
   Genes: ELO2 [A0A0A8L3X9_9SACH]

81. elongase II or III (3-oxoicosanoyl-CoA) (No2)
   pmet_r_2157 [endoplasmic reticulum membrane] + 3.8052e-05 prot_A0A0A8L2H0 [cytoplasm] → CO2 [endoplasmic reticulum membrane] + CoA [endoplasmic reticulum membrane] + 3-oxoicosanoyl-CoA [endoplasmic reticulum membrane]
   Genes: ELO3 [A0A0A8L2H0_9SACH]

82. stearoyl-CoA desaturase (n-C18:0CoA -> n-C18:1CoA), ER membrane (No1)
   H+ [endoplasmic reticulum membrane] + stearoyl-CoA [endoplasmic reticulum membrane] + oxygen [endoplasmic reticulum membrane] + NADH [endoplasmic reticulum membrane] + 0.00079365 prot_A0A0A8L8H5 [cytoplasm] → 2 H2O [endoplasmic reticulum membrane] + NAD [endoplasmic reticulum membrane] + oleoyl-CoA [endoplasmic reticulum membrane]
   Genes: OLE1 [A0A0A8L8H5_9SACH]

83. fatty-acid--CoA ligase (octadecenoate), ER membrane (reversible), EC 6.2.1.3
   oleoyl-CoA + AMP + diphosphate → CoA + ATP + oleate  (endoplasmic reticulum membrane)
   Genes: FAA4 [YMR246W] or FAA1 [A0A0A8LA33_9SACH]

84. fatty-acid--CoA ligase (octadecenoate), ER membrane, EC 6.2.1.3
   CoA + ATP + oleate → oleoyl-CoA + AMP + diphosphate  (endoplasmic reticulum membrane)
   Genes: FAA4 [YMR246W] or FAA1 [A0A0A8LA33_9SACH]

85. trans-2-enoyl-CoA reductase (n-C20:0CoA), EC 1.3.1.93
   H+ + NADPH + trans-icos-2-enoyl-CoA → icosanoyl-CoA + NADP(+)  (endoplasmic reticulum membrane)
   Genes: TSC13 [A0A0A8L1V5_9SACH]

86. elongase II or III (3-oxodocosanoyl-CoA) (arm)
   malonyl-CoA + H+ + icosanoyl-CoA → pmet_r_2158  (endoplasmic reticulum membrane)
   Genes: ELO2 [A0A0A8L3X9_9SACH] or ELO3 [A0A0A8L2H0_9SACH]

87. elongase II or III (3-oxodocosanoyl-CoA) (No1)
   3.8052e-05 prot_A0A0A8L3X9 [cytoplasm] + pmet_r_2158 [endoplasmic reticulum membrane] → CO2 [endoplasmic reticulum membrane] + CoA [endoplasmic reticulum membrane] + 3-oxodocosanoyl-CoA [endoplasmic reticulum membrane]
   Genes: ELO2 [A0A0A8L3X9_9SACH]

88. elongase II or III (3-oxodocosanoyl-CoA) (No2)
   3.8052e-05 prot_A0A0A8L2H0 [cytoplasm] + pmet_r_2158 [endoplasmic reticulum membrane] → CO2 [endoplasmic reticulum membrane] + CoA [endoplasmic reticulum membrane] + 3-oxodocosanoyl-CoA [endoplasmic reticulum membrane]
   Genes: ELO3 [A0A0A8L2H0_9SACH]

89. trans-2-enoyl-CoA reductase (n-C22:0CoA), EC 1.3.1.93
   H+ + NADPH + trans-docos-2-enoyl-CoA → docosanoyl-CoA + NADP(+)  (endoplasmic reticulum membrane)
   Genes: TSC13 [A0A0A8L1V5_9SACH]

90. elongase II or III (3-oxotetracosanoyl-CoA) (arm)
   malonyl-CoA + H+ + docosanoyl-CoA → pmet_r_2159  (endoplasmic reticulum membrane)
   Genes: ELO2 [A0A0A8L3X9_9SACH] or ELO3 [A0A0A8L2H0_9SACH]

91. elongase II or III (3-oxotetracosanoyl-CoA) (No1)
   3.8052e-05 prot_A0A0A8L3X9 [cytoplasm] + pmet_r_2159 [endoplasmic reticulum membrane] → CO2 [endoplasmic reticulum membrane] + CoA [endoplasmic reticulum membrane] + 3-oxotetracosanoyl-CoA [endoplasmic reticulum membrane]
   Genes: ELO2 [A0A0A8L3X9_9SACH]

92. elongase II or III (3-oxotetracosanoyl-CoA) (No2)
   3.8052e-05 prot_A0A0A8L2H0 [cytoplasm] + pmet_r_2159 [endoplasmic reticulum membrane] → CO2 [endoplasmic reticulum membrane] + CoA [endoplasmic reticulum membrane] + 3-oxotetracosanoyl-CoA [endoplasmic reticulum membrane]
   Genes: ELO3 [A0A0A8L2H0_9SACH]

93. trans-2-enoyl-CoA reductase (n-C24:0CoA), EC 1.3.1.93
   H+ + NADPH + trans-tetracos-2-enoyl-CoA → tetracosanoyl-CoA + NADP(+)  (endoplasmic reticulum membrane)
   Genes: TSC13 [A0A0A8L1V5_9SACH]

94. elongase III (3-oxohexacosanoyl-CoA) (No1)
   malonyl-CoA [endoplasmic reticulum membrane] + H+ [endoplasmic reticulum membrane] + tetracosanoyl-CoA [endoplasmic reticulum membrane] + 3.8052e-05 prot_A0A0A8L2H0 [cytoplasm] → CO2 [endoplasmic reticulum membrane] + CoA [endoplasmic reticulum membrane] + 3-oxohexacosanoyl-CoA [endoplasmic reticulum membrane]
   Genes: ELO3 [A0A0A8L2H0_9SACH]

95. trans-2-enoyl-CoA reductase (n-C26:0CoA), EC 1.3.1.93
   H+ + NADPH + trans-hexacos-2-enoyl-CoA → NADP(+) + hexacosanoyl-CoA  (endoplasmic reticulum membrane)
   Genes: TSC13 [A0A0A8L1V5_9SACH]

96. fatty-acid--CoA ligase (dodecanoate), ER membrane, EC 6.2.1.3
   CoA + ATP + laurate → lauroyl-CoA + AMP + diphosphate  (endoplasmic reticulum membrane)
   Genes: FAA1 [A0A0A8LA33_9SACH]

97. fatty-acid--CoA ligase (dodecanoate), ER membrane (reversible), EC 6.2.1.3
   lauroyl-CoA + AMP + diphosphate → CoA + ATP + laurate  (endoplasmic reticulum membrane)
   Genes: FAA1 [A0A0A8LA33_9SACH]

98. fatty-acid--CoA ligase (dodecanoate), lipid particle, EC 6.2.1.3
   CoA + ATP + laurate → diphosphate + AMP + lauroyl-CoA  (lipid particle)
   Genes: FAA1 [A0A0A8LA33_9SACH]

99. fatty-acid--CoA ligase (dodecanoate), lipid particle (reversible), EC 6.2.1.3
   diphosphate + AMP + lauroyl-CoA → CoA + ATP + laurate  (lipid particle)
   Genes: FAA1 [A0A0A8LA33_9SACH]

100. fatty-acid--CoA ligase (tetradecanoate), lipid particle, EC 6.2.1.3
   CoA + ATP + myristate → diphosphate + AMP + myristoyl-CoA  (lipid particle)
   Genes: FAA4 [YMR246W] or FAA1 [A0A0A8LA33_9SACH]

101. fatty-acid--CoA ligase (tetradecanoate), lipid particle (reversible), EC 6.2.1.3
   diphosphate + AMP + myristoyl-CoA → CoA + ATP + myristate  (lipid particle)
   Genes: FAA4 [YMR246W] or FAA1 [A0A0A8LA33_9SACH]

102. fatty-acid--CoA ligase (hexadecanoate), lipid particle, EC 6.2.1.3
   CoA + ATP + palmitate → diphosphate + AMP + palmitoyl-CoA  (lipid particle)
   Genes: FAA4 [YMR246W] or FAA1 [A0A0A8LA33_9SACH]

103. fatty-acid--CoA ligase (hexadecanoate), lipid particle (reversible), EC 6.2.1.3
   diphosphate + AMP + palmitoyl-CoA → CoA + ATP + palmitate  (lipid particle)
   Genes: FAA4 [YMR246W] or FAA1 [A0A0A8LA33_9SACH]

104. fatty-acid--CoA ligase (hexadecenoate), lipid particle, EC 6.2.1.3
   CoA + ATP + palmitoleate → diphosphate + AMP + palmitoleoyl-CoA(4-)  (lipid particle)
   Genes: FAA4 [YMR246W] or FAA1 [A0A0A8LA33_9SACH]

105. fatty-acid--CoA ligase (hexadecenoate), lipid particle (reversible), EC 6.2.1.3
   diphosphate + AMP + palmitoleoyl-CoA(4-) → CoA + ATP + palmitoleate  (lipid particle)
   Genes: FAA4 [YMR246W] or FAA1 [A0A0A8LA33_9SACH]

106. fatty-acid--CoA ligase (octadecanoate), lipid particle, EC 6.2.1.3
   CoA + ATP + stearate → diphosphate + AMP + stearoyl-CoA  (lipid particle)
   Genes: FAA4 [YMR246W] or FAA1 [A0A0A8LA33_9SACH]

107. fatty-acid--CoA ligase (octadecanoate), lipid particle (reversible), EC 6.2.1.3
   diphosphate + AMP + stearoyl-CoA → CoA + ATP + stearate  (lipid particle)
   Genes: FAA4 [YMR246W] or FAA1 [A0A0A8LA33_9SACH]

108. fatty-acid--CoA ligase (octadecenoate), lipid particle, EC 6.2.1.3
   CoA + ATP + oleate → diphosphate + AMP + oleoyl-CoA  (lipid particle)
   Genes: FAA4 [YMR246W] or FAA1 [A0A0A8LA33_9SACH]

109. fatty-acid--CoA ligase (octadecenoate), lipid particle (reversible), EC 6.2.1.3
   diphosphate + AMP + oleoyl-CoA → CoA + ATP + oleate  (lipid particle)
   Genes: FAA4 [YMR246W] or FAA1 [A0A0A8LA33_9SACH]

110. fatty-acid--CoA ligase (hexadecenoate), peroxisome, EC 6.2.1.3
   ATP + CoA + palmitoleate → AMP + diphosphate + palmitoleoyl-CoA(4-)  (peroxisome)
   Genes: FAA2 [A0A0A8L326_9SACH]

111. acyl-CoA oxidase (palmitoleoyl-CoA), EC 1.3.3.6
   oxygen + palmitoleoyl-CoA(4-) → hydrogen peroxide + trans-2,cis-9-hexadecadienoyl-CoA  (peroxisome)
   Genes: POX1 [A0A0A8LCG2_9SACH]

112. fatty-acid--CoA ligase (hexadecenoate), peroxisome (reversible), EC 6.2.1.3
   AMP + diphosphate + palmitoleoyl-CoA(4-) → ATP + CoA + palmitoleate  (peroxisome)
   Genes: FAA2 [A0A0A8L326_9SACH]

113. fatty-acid--CoA ligase (octadecenoate), peroxisome, EC 6.2.1.3
   ATP + CoA + oleate → AMP + diphosphate + oleoyl-CoA  (peroxisome)
   Genes: FAA2 [A0A0A8L326_9SACH]

114. acyl-CoA oxidase (oleoyl-CoA), EC 1.3.3.6
   oleoyl-CoA + oxygen → hydrogen peroxide + trans-2,cis-9-octadecadienoyl-CoA  (peroxisome)
   Genes: POX1 [A0A0A8LCG2_9SACH]

115. fatty-acid--CoA ligase (octadecenoate), peroxisome (reversible), EC 6.2.1.3
   AMP + diphosphate + oleoyl-CoA → ATP + CoA + oleate  (peroxisome)
   Genes: FAA2 [A0A0A8L326_9SACH]

116. fatty-acid--CoA ligase (arachidate), cell envelope, EC 6.2.1.3
   ATP + CoA + arachidate → AMP + diphosphate + icosanoyl-CoA  (cell envelope)
   Genes: FAA3 [YIL009W]

117. fatty-acid--CoA ligase (arachidate), cell envelope (reversible), EC 6.2.1.3
   AMP + diphosphate + icosanoyl-CoA → ATP + CoA + arachidate  (cell envelope)
   Genes: FAA3 [YIL009W]

118. fatty-acid--CoA ligase (behenate), cell envelope, EC 6.2.1.3
   ATP + CoA + behenate → AMP + diphosphate + docosanoyl-CoA  (cell envelope)
   Genes: FAA3 [YIL009W]

119. fatty-acid--CoA ligase (behenate), cell envelope (reversible), EC 6.2.1.3
   AMP + diphosphate + docosanoyl-CoA → ATP + CoA + behenate  (cell envelope)
   Genes: FAA3 [YIL009W]

120. fatty-acid--CoA ligase (lignoceric acid), cell envelope, EC 6.2.1.3
   ATP + CoA + lignoceric acid → AMP + diphosphate + tetracosanoyl-CoA  (cell envelope)
   Genes: FAA3 [YIL009W]

121. fatty-acid--CoA ligase (lignoceric acid), cell envelope (reversible), EC 6.2.1.3
   AMP + diphosphate + tetracosanoyl-CoA → ATP + CoA + lignoceric acid  (cell envelope)
   Genes: FAA3 [YIL009W]

122. fatty-acid--CoA ligase (cerotic acid), cell envelope, EC 6.2.1.3
   ATP + CoA + cerotic acid → AMP + diphosphate + hexacosanoyl-CoA  (cell envelope)
   Genes: FAA3 [YIL009W]

123. fatty-acid--CoA ligase (cerotic acid), cell envelope (reversible), EC 6.2.1.3
   AMP + diphosphate + hexacosanoyl-CoA → ATP + CoA + cerotic acid  (cell envelope)
   Genes: FAA3 [YIL009W]

124. B-hydroxyacyl-CoA dehydratase (trans-tetradec-2-enoyl-CoA) (No1)
   (S)-3-hydroxytetradecanoyl-CoA [endoplasmic reticulum membrane] + 1.382e-10 prot_A0A0A8LD24 [cytoplasm] → H2O [endoplasmic reticulum membrane] + trans-tetradec-2-enoyl-CoA [endoplasmic reticulum membrane]
   Genes: PHS1 [A0A0A8LD24_9SACH]

125. B-hydroxyacyl-CoA dehydratase (trans-tetradec-2-enoyl-CoA) (reversible) (No1)
   H2O [endoplasmic reticulum membrane] + trans-tetradec-2-enoyl-CoA [endoplasmic reticulum membrane] + 1.382e-10 prot_A0A0A8LD24 [cytoplasm] → (S)-3-hydroxytetradecanoyl-CoA [endoplasmic reticulum membrane]
   Genes: PHS1 [A0A0A8LD24_9SACH]

126. B-hydroxyacyl-CoA dehydratase (trans-hexadec-2-enoyl-CoA) (No1)
   (S)-3-hydroxypalmitoyl-CoA [endoplasmic reticulum membrane] + 1.382e-10 prot_A0A0A8LD24 [cytoplasm] → H2O [endoplasmic reticulum membrane] + trans-hexadec-2-enoyl-CoA [endoplasmic reticulum membrane]
   Genes: PHS1 [A0A0A8LD24_9SACH]

127. B-hydroxyacyl-CoA dehydratase (trans-hexadec-2-enoyl-CoA) (reversible) (No1)
   H2O [endoplasmic reticulum membrane] + trans-hexadec-2-enoyl-CoA [endoplasmic reticulum membrane] + 1.382e-10 prot_A0A0A8LD24 [cytoplasm] → (S)-3-hydroxypalmitoyl-CoA [endoplasmic reticulum membrane]
   Genes: PHS1 [A0A0A8LD24_9SACH]

128. B-hydroxyacyl-CoA dehydratase (trans-octadec-2-enoyl-CoA) (No1)
   3-hydroxyoctadecanoyl-CoA [endoplasmic reticulum membrane] + 1.382e-10 prot_A0A0A8LD24 [cytoplasm] → H2O [endoplasmic reticulum membrane] + trans-octadec-2-enoyl-CoA [endoplasmic reticulum membrane]
   Genes: PHS1 [A0A0A8LD24_9SACH]

129. B-hydroxyacyl-CoA dehydratase (trans-octadec-2-enoyl-CoA) (reversible) (No1)
   H2O [endoplasmic reticulum membrane] + trans-octadec-2-enoyl-CoA [endoplasmic reticulum membrane] + 1.382e-10 prot_A0A0A8LD24 [cytoplasm] → 3-hydroxyoctadecanoyl-CoA [endoplasmic reticulum membrane]
   Genes: PHS1 [A0A0A8LD24_9SACH]

130. B-hydroxyacyl-CoA dehydratase (trans-icos-2-enoyl-CoA) (No1)
   3-hydroxyicosanoyl-CoA [endoplasmic reticulum membrane] + 1.382e-10 prot_A0A0A8LD24 [cytoplasm] → H2O [endoplasmic reticulum membrane] + trans-icos-2-enoyl-CoA [endoplasmic reticulum membrane]
   Genes: PHS1 [A0A0A8LD24_9SACH]

131. B-hydroxyacyl-CoA dehydratase (trans-icos-2-enoyl-CoA) (reversible) (No1)
   H2O [endoplasmic reticulum membrane] + trans-icos-2-enoyl-CoA [endoplasmic reticulum membrane] + 1.382e-10 prot_A0A0A8LD24 [cytoplasm] → 3-hydroxyicosanoyl-CoA [endoplasmic reticulum membrane]
   Genes: PHS1 [A0A0A8LD24_9SACH]

132. B-hydroxyacyl-CoA dehydratase (trans-docos-2-enoyl-CoA) (No1)
   3-hydroxydocosanoyl-CoA [endoplasmic reticulum membrane] + 1.382e-10 prot_A0A0A8LD24 [cytoplasm] → H2O [endoplasmic reticulum membrane] + trans-docos-2-enoyl-CoA [endoplasmic reticulum membrane]
   Genes: PHS1 [A0A0A8LD24_9SACH]

133. B-hydroxyacyl-CoA dehydratase (trans-docos-2-enoyl-CoA) (reversible) (No1)
   H2O [endoplasmic reticulum membrane] + trans-docos-2-enoyl-CoA [endoplasmic reticulum membrane] + 1.382e-10 prot_A0A0A8LD24 [cytoplasm] → 3-hydroxydocosanoyl-CoA [endoplasmic reticulum membrane]
   Genes: PHS1 [A0A0A8LD24_9SACH]

134. B-hydroxyacyl-CoA dehydratase (trans-tetracos-2-enoyl-CoA) (No1)
   3-hydroxytetracosanoyl-CoA [endoplasmic reticulum membrane] + 1.382e-10 prot_A0A0A8LD24 [cytoplasm] → H2O [endoplasmic reticulum membrane] + trans-tetracos-2-enoyl-CoA [endoplasmic reticulum membrane]
   Genes: PHS1 [A0A0A8LD24_9SACH]

135. B-hydroxyacyl-CoA dehydratase (trans-tetracos-2-enoyl-CoA) (reversible) (No1)
   H2O [endoplasmic reticulum membrane] + trans-tetracos-2-enoyl-CoA [endoplasmic reticulum membrane] + 1.382e-10 prot_A0A0A8LD24 [cytoplasm] → 3-hydroxytetracosanoyl-CoA [endoplasmic reticulum membrane]
   Genes: PHS1 [A0A0A8LD24_9SACH]

136. B-hydroxyacyl-CoA dehydratase (trans-hexacos-2-enoyl-CoA) (No1)
   (S)-3-hydroxyhexacosanoyl-CoA [endoplasmic reticulum membrane] + 1.382e-10 prot_A0A0A8LD24 [cytoplasm] → H2O [endoplasmic reticulum membrane] + trans-hexacos-2-enoyl-CoA [endoplasmic reticulum membrane]
   Genes: PHS1 [A0A0A8LD24_9SACH]

137. B-hydroxyacyl-CoA dehydratase (trans-hexacos-2-enoyl-CoA) (reversible) (No1)
   H2O [endoplasmic reticulum membrane] + trans-hexacos-2-enoyl-CoA [endoplasmic reticulum membrane] + 1.382e-10 prot_A0A0A8LD24 [cytoplasm] → (S)-3-hydroxyhexacosanoyl-CoA [endoplasmic reticulum membrane]
   Genes: PHS1 [A0A0A8LD24_9SACH]

Subsystem: Fatty acid metabolism